Transport, extracellular in Homo sapiens (part 2 of 2)
Subsystem of HBEC_with_HMPV_VBOF (MSBIDynamics/HMPV-Host-VBOF), a genome-scale metabolic model of Homo sapiens. It holds 360 reactions and 182 genes.
The model file names no subsystems; reactions are grouped by the subsystem or pathway that their identifiers have in BiGG, VMH, KEGG or MetaCyc, so a group may be only a fragment of its pathway.

reaction | equation | compartment | EC | gene rule | PMID
ADNt5: Adenosine transport (1:2 Na/Adn cotransport) | Adenosine [extracellular space] + 2 Sodium [extracellular space] → Adenosine [cytosol] + 2 Sodium [cytosol] | several | - | SLC28A3 | -
ADPRIBt: ADPribose transport | ADPribose [extracellular space] → ADPribose [cytosol] | several | - | CD38 | -
ADRNLPVESSEC: Adrenaline secretion via secretory vesicle (ATP driven) | 3 Adrenaline [cytosol] + 2 ATP [cytosol] + 2 H2O [cytosol] → 2 ADP [cytosol] + 3 Adrenaline [extracellular space] + 2 H+ [cytosol] + 2 Phosphate [cytosol] | several | - | SLC18A1 or SLC18A2 | -
AFLATOXINte: Xenobiotic transport | Aflatoxin c [extracellular space] ⇌ Aflatoxin c [cytosol] | several | - | - | -
ANTIPYRENEte: Xenobiotic transport | Antipyrene c [extracellular space] ⇌ Antipyrene c [cytosol] | several | - | - | -
APNNOXte: Xenobiotic transport | Alpha-Pinene-oxide [extracellular space] ⇌ Alpha-Pinene-oxide [cytosol] | several | - | - | -
APPNNte: Xenobiotic transport | (+)-alpha-Pinene [extracellular space] ⇌ (+)-alpha-Pinene [cytosol] | several | - | - | -
ARAB_Lt: L arabinoase extracellular transport | L-Arabinose [extracellular space] ⇌ L-Arabinose [cytosol] | several | - | - | -
ARGt4: L-arginine transport in via sodium symport | L-Arginine [extracellular space] + Sodium [extracellular space] → L-Arginine [cytosol] + Sodium [cytosol] | several | - | SLC6A14 | -
BHBt: (R)-3-Hydroxybutanoate transport via H+ symport | (R)-3-Hydroxybutanoate [extracellular space] + H+ [extracellular space] ⇌ (R)-3-Hydroxybutanoate [cytosol] + H+ [cytosol] | several | - | - | -
CGLYt3_2: Cys-Gly transport in via proton symport | Cys Gly [extracellular space] + 2 H+ [extracellular space] → Cys Gly [cytosol] + 2 H+ [cytosol] | several | - | SLC15A2 | -
CGMPt: CGMP transport (ATP-dependent) | 3',5'-Cyclic GMP [cytosol] + ATP [cytosol] + H2O [cytosol] → 3',5'-Cyclic GMP [extracellular space] + ADP [cytosol] + H+ [cytosol] + Phosphate [cytosol] | several | - | ABCC5 or ABCC4 or ABCC5 | -
CHOLt4: Choline, sodium cotransport | Choline [extracellular space] + Sodium [extracellular space] ⇌ Choline [cytosol] + Sodium [cytosol] | several | - | SLC5A7 | -
CHOLtu: Choline uniport | Choline [extracellular space] ⇌ Choline [cytosol] | several | - | SLC22A5 or SLC22A2 or SLC22A2 | -
CHSTEROLt: Cholesterol efflux (ATP depedent) | ATP [cytosol] + Chsterol c [cytosol] + H2O [cytosol] → ADP [cytosol] + Chsterol c [extracellular space] + H+ [cytosol] + Phosphate [cytosol] | several | - | ABCA1 | -
CITt4_2: Citrate transport via sodium symport | Citrate [extracellular space] + 2 Sodium [extracellular space] ⇌ Citrate [cytosol] + 2 Sodium [cytosol] | several | - | SLC13A2 | -
CITt4_4: Citrate transport via sodium symport | Citrate [extracellular space] + 4 Sodium [extracellular space] ⇌ Citrate [cytosol] + 4 Sodium [cytosol] | several | - | SLC13A5 | -
CSNt: Cytosine transport via facilated diffusion | Cytosine [extracellular space] ⇌ Cytosine [cytosol] | several | - | SLC29A2 | -
CYANt: Cyanide transport via diffusion (extracellular to cytosol) | Hydrogen cyanide [extracellular space] ⇌ Hydrogen cyanide [cytosol] | several | - | - | -
CYTDt: Cytidine facilated transport in cytosol | Cytidine [extracellular space] ⇌ Cytidine [cytosol] | several | - | SLC29A1 or SLC29A2 | -
CYTDt4: Cytidine transport in via sodium symport | Cytidine [extracellular space] + Sodium [extracellular space] → Cytidine [cytosol] + Sodium [cytosol] | several | - | SLC28A3 or SLC28A1 or SLC28A1 | -
CYTDt5: Cytidine transport (1:2 Na/cytd cotransport) | Cytidine [extracellular space] + 2 Sodium [extracellular space] → Cytidine [cytosol] + 2 Sodium [cytosol] | several | - | SLC28A3 | -
DINt: Deoxyinosine transport via diffusion | Deoxyinosine [extracellular space] ⇌ Deoxyinosine [cytosol] | several | - | SLC29A2 | -
DLNLCGt: Fatty acid transport via diffusion | Dihomo-gamma-linolenic acid (n-6) [extracellular space] ⇌ Dihomo-gamma-linolenic acid (n-6) [cytosol] | several | - | SLC27A5 | -
DMANTIPYRINEte: Xenobiotic transport | Dmantipyrine c [extracellular space] ⇌ Dmantipyrine c [cytosol] | several | - | - | -
BTNt2i: Biotin uptake | Biotin [extracellular space] + H+ [extracellular space] ⇌ Biotin [cytosol] + H+ [cytosol] | several | - | SLC16A1 | -
BTNt3i: Biotin transport via sodium symport | ATP [cytosol] + Biotin [extracellular space] + H2O [cytosol] + 2 Sodium [extracellular space] → ADP [cytosol] + Biotin [cytosol] + H+ [cytosol] + 2 Sodium [cytosol] + Phosphate [cytosol] | several | - | SLC5A6 | -
BUTt2r: Butyrate transport via proton symport, reversible | Butyrate (n-C4:0) [extracellular space] + H+ [extracellular space] ⇌ Butyrate (n-C4:0) [cytosol] + H+ [cytosol] | several | - | SLC16A1 | -
CAMPt: CAMP transport (ATP-dependent) | ATP [cytosol] + CAMP [cytosol] + H2O [cytosol] → ADP [cytosol] + CAMP [extracellular space] + H+ [cytosol] + Phosphate [cytosol] | several | - | ABCC4 or ABCC5 or ABCC5 | -
CARVEOLte: Xenobiotic transport | (-)-trans-carveol [extracellular space] ⇌ (-)-trans-carveol [cytosol] | several | - | - | -
CLPNDt: Fatty acid transport via diffusion | Clupanodonic acid [extracellular space] ⇌ Clupanodonic acid [cytosol] | several | - | - | -
COUMARINte: Xenobiotic transport | Coumarin; 2H-1-Benzopyran-2-one [extracellular space] ⇌ Coumarin; 2H-1-Benzopyran-2-one [cytosol] | several | - | - | -
COt: CO transporter via diffusion | Carbon monoxide [cytosol] ⇌ Carbon monoxide [extracellular space] | several | - | - | -
CREATt4_2_r: CREATt4 LPAREN 2 RPAREN r | Creatine cytosol [extracellular space] + 2 Sodium [extracellular space] ⇌ Creatine cytosol [cytosol] + 2 Sodium [cytosol] | several | - | SLC6A8 or SLC6A10P | -
CRMPte: Crmp hs transport | Ceramide 1-phosphate [cytosol] ⇌ Ceramide 1-phosphate [extracellular space] | several | - | - | -
DCSPTN1t: Fatty acid transport via diffusion | Docosa-4,7,10,13,16-pentaenoic acid (n-6) [extracellular space] ⇌ Docosa-4,7,10,13,16-pentaenoic acid (n-6) [cytosol] | several | - | - | -
DEBRISOQUINEt | Debrisoquine c [extracellular space] ⇌ Debrisoquine c [cytosol] | several | - | SLC22A2 or SLC22A2 | -
DGCHOLte: Bile acid intracellular transport | Chenodeoxyglycocholate [extracellular space] ⇌ Chenodeoxyglycocholate [cytosol] | several | - | - | -
DHAAt1r: Dehydroascorbate transport (uniport) | Dehydroascorbate [extracellular space] ⇌ Dehydroascorbate [cytosol] | several | - | SLC2A1 or SLC2A3 or SLC2A4 | -
EICOSTETt: Fatty acid transport via diffusion | Eicosatetranoic acid [extracellular space] ⇌ Eicosatetranoic acid [cytosol] | several | - | - | -
ELAIDt: Fatty acid transport via diffusion | Elaidic acid [extracellular space] ⇌ Elaidic acid [cytosol] | several | - | SLC27A2 | -
ESTRONEGLCt: ABC transporter | ATP [cytosol] + Estrone 3-glucosiduronic acid [cytosol] + H2O [cytosol] → ADP [cytosol] + Estrone 3-glucosiduronic acid [extracellular space] + H+ [cytosol] + Phosphate [cytosol] | several | - | ABCC3 or ABCC3 or ABCC3 | -
ESTRONESt2: Estrone-3-sulfate transport via sodium cotransport | Estrone 3-sulfate [extracellular space] + 2 Sodium [extracellular space] → Estrone 3-sulfate [cytosol] + 2 Sodium [cytosol] | several | - | SLC10A1 | -
ETOHt: Ethanol reversible transport | Ethanol [extracellular space] ⇌ Ethanol [cytosol] | several | - | - | -
DOPASFt: Dopamine 3-0-sulfate transport (diffusion) | Dopamine 3-O-sulfate [cytosol] → Dopamine 3-O-sulfate [extracellular space] | several | - | - | -
D_3AIBt: D-3-amino-isobutyrate transport | D-3-Amino-isobutanoate [cytosol] → D-3-Amino-isobutanoate [extracellular space] | several | - | - | -
D_LACt2: D lactate transport via proton symport | H+ [extracellular space] + D-Lactate [extracellular space] ⇌ H+ [cytosol] + D-Lactate [cytosol] | several | - | SLC16A3 or SLC16A8 or SLC16A7 or SLC16A1 | -
EAFLATOXINte: Xenobiotic transport | 8,9 epxoy aflatoxin B1 [extracellular space] ⇌ 8,9 epxoy aflatoxin B1 [cytosol] | several | - | - | -
EBASTINEOHte: Xenobiotic transport | Hydroxylated ebastine [extracellular space] ⇌ Hydroxylated ebastine [cytosol] | several | - | - | -
EBASTINEte: Xenobiotic transport | Ebastine c [extracellular space] ⇌ Ebastine c [cytosol] | several | - | - | -
ARGt5r: ARGtiDF | L-Arginine [extracellular space] → L-Arginine [cytosol] | several | - | SLC7A3 or SLC7A2 or SLC38A4 or SLC7A1 | -
ASCBt4: L-ascorbate transport via proton symport | L-Ascorbate [extracellular space] + Sodium [extracellular space] ⇌ L-Ascorbate [cytosol] + Sodium [cytosol] | several | - | SLC23A1 or SLC23A1 or SLC23A2 or SLC23A2 | -
FATP2t: Fatty acid electroneutral transport | Sodium [cytosol] + Octadecenoate (n-C18:1) [cytosol] ⇌ Sodium [extracellular space] + Octadecenoate (n-C18:1) [extracellular space] | several | - | SLC27A1 or SLC27A1 | -
L_LACt4r: L-lactate reversible transport via sodium symport | L-Lactate [extracellular space] + Sodium [extracellular space] ⇌ L-Lactate [cytosol] + Sodium [cytosol] | several | - | SLC5A8 | -
L_LACt2r: L lactate reversible transport via proton symport | H+ [extracellular space] + L-Lactate [extracellular space] ⇌ H+ [cytosol] + L-Lactate [cytosol] | several | - | SLC16A8 or SLC16A3 or SLC16A1 or SLC16A7 | -
FATP3t: Fatty acid electroneutral transport | Sodium [cytosol] + Octadecanoate (n-C18:0) [cytosol] ⇌ Sodium [extracellular space] + Octadecanoate (n-C18:0) [extracellular space] | several | - | SLC27A1 or SLC27A1 | -
FATP4t: Fatty acid electroneutral transport | Arachidic acid [cytosol] + Sodium [cytosol] ⇌ Arachidic acid [extracellular space] + Sodium [extracellular space] | several | - | SLC27A5 | -
FATP6t: Fatty acid electroneutral transport | Adrenic acid [cytosol] + Sodium [cytosol] ⇌ Adrenic acid [extracellular space] + Sodium [extracellular space] | several | - | SLC27A2 or SLC27A5 | -
FATP8t: Fatty acid electroneutral transport | Lignoceric acid [cytosol] + Sodium [cytosol] ⇌ Lignoceric acid [extracellular space] + Sodium [extracellular space] | several | - | SLC27A2 or SLC27A5 | -
FATP9t: Fatty acid electroneutral transport | Sodium [cytosol] + Nervonic acid [cytosol] ⇌ Sodium [extracellular space] + Nervonic acid [extracellular space] | several | - | SLC27A2 or SLC27A5 | -
FRUt1r: D-fructose transport in via uniport | D-Fructose [extracellular space] ⇌ D-Fructose [cytosol] | several | - | SLC2A5 or SLC2A2 or SLC2A7 or SLC2A11 or SLC2A8 | -
FRUt4: D-fructose transport  via sodium cotransport | D-Fructose [extracellular space] + Sodium [extracellular space] ⇌ D-Fructose [cytosol] + Sodium [cytosol] | several | - | SLC5A9 | -
GALt1r: Galactose transport (uniport) | D-Galactose [extracellular space] ⇌ D-Galactose [cytosol] | several | - | SLC2A2 or SLC2A1 or SLC2A3 or SLC2A10 or SLC2A8 | -
GALt2_2: D-galactose transport  via proton symport | D-Galactose [extracellular space] + 2 H+ [extracellular space] ⇌ D-Galactose [cytosol] + 2 H+ [cytosol] | several | - | SLC5A1 | -
GALt4: Galactose transport via sodium symport | D-Galactose [extracellular space] + Sodium [extracellular space] ⇌ D-Galactose [cytosol] + Sodium [cytosol] | several | - | SLC5A9 | -
GALt4_2: Galactose transport via sodium symport | D-Galactose [extracellular space] + 2 Sodium [extracellular space] ⇌ D-Galactose [cytosol] + 2 Sodium [cytosol] | several | - | SLC5A1 | -
GDCHOLAte: Bile acid intracellular transport | Glycochenodeoxycholate [extracellular space] ⇌ Glycochenodeoxycholate [cytosol] | several | - | - | -
GAMt1r: Glucosamine transport (uniport) | D-Glucosamine [extracellular space] ⇌ D-Glucosamine [cytosol] | several | - | SLC2A4 or SLC2A1 or SLC2A2 | -
GLCMter: Glucose transport via membrane vesicle | D-Glucose [endoplasmic reticulum] → D-Glucose [extracellular space] | several | - | - | -
GLCt4_2: Glucose transport via sodium symport | D-Glucose [extracellular space] + 2 Sodium [extracellular space] ⇌ D-Glucose [cytosol] + 2 Sodium [cytosol] | several | - | SLC5A1 | -
GLCt1: Glucose transport  uniport | D-Glucose [extracellular space] ⇌ D-Glucose [cytosol] | several | - | SLC2A6 or SLC2A11 or SLC2A10 or SLC2A4 or SLC2A1 or SLC2A14 or SLC2A12 or SLC2A3 or SLC2A9 or SLC2A9 or SLC2A8 or SLC2A2 or SLC2A7 | -
GLCt2_2: D-glucose transport in via proton symport | D-Glucose [extracellular space] + 2 H+ [extracellular space] ⇌ D-Glucose [cytosol] + 2 H+ [cytosol] | several | - | SLC5A1 | -
GLCt2: D-glucose transport in via proton symport | D-Glucose [extracellular space] + H+ [extracellular space] ⇌ D-Glucose [cytosol] + H+ [cytosol] | several | - | SLC5A2 | -
GLCt4: Glucose transport via sodium symport | D-Glucose [extracellular space] + Sodium [extracellular space] ⇌ D-Glucose [cytosol] + Sodium [cytosol] | several | - | SLC5A2 or SLC5A12 or SLC5A10 or SLC5A3 or SLC5A9 | -
GSNt: Guanosine facilated transport in cytosol | Guanosine [extracellular space] ⇌ Guanosine [cytosol] | several | - | SLC29A2 or SLC29A1 | -
GSNt4: Guanosine transport in via sodium symport | Guanosine [extracellular space] + Sodium [extracellular space] → Guanosine [cytosol] + Sodium [cytosol] | several | - | SLC28A2 or SLC28A3 | -
GSNt5: Guanosine transport in via sodium (1:2) symport | Guanosine [extracellular space] + 2 Sodium [extracellular space] → Guanosine [cytosol] + 2 Sodium [cytosol] | several | - | SLC28A3 | -
GLYBt4_2_r: GLYBt4 LPAREN 2 RPAREN r | Glycine betaine [extracellular space] + 2 Sodium [extracellular space] ⇌ Glycine betaine [cytosol] + 2 Sodium [cytosol] | several | - | SLC6A12 | -
GUAt: Guanine transport | Guanine [extracellular space] ⇌ Guanine [cytosol] | several | - | SLC29A2 | -
H2Ot: H2O transport via diffusion | H2O [extracellular space] ⇌ H2O [cytosol] | several | - | SLC5A1 | -
HEXCt: Fatty acid transport via diffusion | Hexacosanoate n C260 [extracellular space] ⇌ Hexacosanoate n C260 [cytosol] | several | - | - | -
HISt4: L-histidine transport in via sodium symport | L-Histidine [extracellular space] + Sodium [extracellular space] → L-Histidine [cytosol] + Sodium [cytosol] | several | - | SLC6A14 or SLC38A2 | -
HIStN1: Histidine transport (Na, H coupled) | H+ [cytosol] + L-Histidine [extracellular space] + 2 Sodium [extracellular space] ⇌ H+ [extracellular space] + L-Histidine [cytosol] + 2 Sodium [cytosol] | several | - | SLC38A3 | -
HCOUMARINte: Xenobiotic transport | Umbelliferone; 7-Hydroxy-2H-1-Benzopyran-2-one [extracellular space] ⇌ Umbelliferone; 7-Hydroxy-2H-1-Benzopyran-2-one [cytosol] | several | - | - | -
HPACtr: Hydroxyphenylacetate transport via diffusion | 4-Hydroxyphenylacetate [cytosol] ⇌ 4-Hydroxyphenylacetate [extracellular space] | several | - | - | -
HPDCAt: Fatty acid transport via diffusion | Heptadecanoate C170 [extracellular space] ⇌ Heptadecanoate C170 [cytosol] | several | - | - | -
HESTRATRIOLte: Hydroxylated estrogen derivative transport | 4,17 dihydroxy estradiol [cytosol] ⇌ 4,17 dihydroxy estradiol [extracellular space] | several | - | - | -
LIMNENte: Xenobiotic transport | Limnen c [extracellular space] ⇌ Limnen c [cytosol] | several | - | - | -
It: Iodide uniport | I c [extracellular space] ⇌ I c [cytosol] | several | - | SLC5A8 | -
NAIt: Na+ / iodide cotransport | I c [extracellular space] + 2 Sodium [extracellular space] ⇌ I c [cytosol] + 2 Sodium [cytosol] | several | - | SLC5A5 | -
HYXNt: Hypoxanthine transport | Hypoxanthine [extracellular space] ⇌ Hypoxanthine [cytosol] | several | - | SLC29A2 | -
LNELDCt: Fatty acid transport via diffusion | Linoelaidic acid (all trans C18:2) [extracellular space] ⇌ Linoelaidic acid (all trans C18:2) [cytosol] | several | - | - | -
LNLCt: Linoleic acid (n-C18:2) transport in via diffusion | Linoleic acid (all cis C18:2) n-6 [extracellular space] ⇌ Linoleic acid (all cis C18:2) n-6 [cytosol] | several | - | SLC27A5 | -
LNLNCAt: Fatty acid transport via diffusion | Alpha-Linolenic acid, C18:3, n-3 [extracellular space] ⇌ Alpha-Linolenic acid, C18:3, n-3 [cytosol] | several | - | SLC27A5 | -
LNLNCGt: Fatty acid transport via diffusion | Gamma-linolenic acid [extracellular space] ⇌ Gamma-linolenic acid [cytosol] | several | - | SLC27A5 | -
ILEt4: L-isoleucine transport in via sodium symport | L-Isoleucine [extracellular space] + Sodium [extracellular space] → L-Isoleucine [cytosol] + Sodium [cytosol] | several | - | SLC6A14 | -
ILEtec: L-isoleucine transport via diffusion (extracellular to cytosol) | L-Isoleucine [extracellular space] ⇌ L-Isoleucine [cytosol] | several | - | SLC43A1 or SLC43A2 | -
INSTt4: Inositol transport via sodium symport | Myo-Inositol [extracellular space] + Sodium [extracellular space] ⇌ Myo-Inositol [cytosol] + Sodium [cytosol] | several | - | SLC5A3 | -
INSTt4_2: Inositol transport via sodium symport | Myo-Inositol [extracellular space] + 2 Sodium [extracellular space] ⇌ Myo-Inositol [cytosol] + 2 Sodium [cytosol] | several | - | SLC5A11 | -
INSt: Inosine transport (diffusion) | Inosine [extracellular space] ⇌ Inosine [cytosol] | several | - | SLC29A2 or SLC29A1 | -
INSt4: Inosine transport in via sodium symport | Inosine [extracellular space] + Sodium [extracellular space] → Inosine [cytosol] + Sodium [cytosol] | several | - | SLC28A3 or SLC28A2 | -
INSt5: Inosine transport in via sodium (1:2) symport | Inosine [extracellular space] + 2 Sodium [extracellular space] → Inosine [cytosol] + 2 Sodium [cytosol] | several | - | SLC28A3 | -
MEPIVESSte: Metanephrine secretion via secretory vesicle (ATP driven) | 2 ATP [cytosol] + 2 H2O [cytosol] + 3 Metanephrine [cytosol] → 2 ADP [cytosol] + 2 H+ [cytosol] + 3 Metanephrine [extracellular space] + 2 Phosphate [cytosol] | several | - | - | -
MERCPLACCYSt: 3-mercaptolactate-cysteine disulfide transport, extracellular | 3-mercaptolactate-cysteine disulfide [cytosol] → 3-mercaptolactate-cysteine disulfide [extracellular space] | several | - | - | -
METt4: L-methionine transport in via sodium symport | L-Methionine [extracellular space] + Sodium [extracellular space] → L-Methionine [cytosol] + Sodium [cytosol] | several | - | SLC38A1 or SLC38A2 or SLC6A14 or SLC22A5 | -
METtec: L-methionine transport via diffusion (extracellular to cytosol) | L-Methionine [extracellular space] ⇌ L-Methionine [cytosol] | several | - | SLC43A1 or SLC43A2 | -
MALTt1r: Maltose transport (uniport) | Maltose [extracellular space] ⇌ Maltose [cytosol] | several | - | SLC2A3 | -
MANt1r: Mannose transport (uniport) | D-Mannose [extracellular space] ⇌ D-Mannose [cytosol] | several | - | SLC2A3 or SLC2A1 or SLC2A2 | -
MANt4: D-mannose transport via sodium cotransport | D-Mannose [extracellular space] + Sodium [extracellular space] ⇌ D-Mannose [cytosol] + Sodium [cytosol] | several | - | SLC5A9 | -
NACt: Nicotinic acid transport | Nicotinate [extracellular space] → Nicotinate [cytosol] | several | - | - | -
NAt: Sodium transport (uniport) | Sodium [extracellular space] ⇌ Sodium [cytosol] | several | - | SLC5A1 or SLC5A3 or SLC5A5 | -
NAt3_1: Sodium proton antiporter  HNA is 11 | H+ [extracellular space] + Sodium [cytosol] ⇌ H+ [cytosol] + Sodium [extracellular space] | several | - | SLC9A2 or SLC9A3 or SLC9A4 or SLC9A5 or SLC9A1 | -
NAt5: Sodium/ammonium proton antiporter | Sodium [cytosol] + Ammonium [extracellular space] ⇌ Sodium [extracellular space] + Ammonium [cytosol] | several | - | SLC9A3 or SLC9A2 or SLC9A1 | -
NH4t3r: Ammonia transport via proton antiport | H+ [extracellular space] + Ammonium [cytosol] ⇌ H+ [cytosol] + Ammonium [extracellular space] | several | - | RHAG or RHBG | -
NCAMUP: Nicotinamide acid uptake | Nicotinamide [extracellular space] → Nicotinamide [cytosol] | several | - | - | -
NOt: NO transport (diffusion) | Nitric oxide [extracellular space] ⇌ Nitric oxide [cytosol] | several | - | - | -
NPTHLte: Xenobiotic transport | Naphthalene [extracellular space] ⇌ Naphthalene [cytosol] | several | - | - | -
TTDCAtr: Fatty acid transport | Tetradecanoate (n-C14:0) [extracellular space] → Tetradecanoate (n-C14:0) [cytosol] | several | - | SLC27A2 | -
O2St: Superoxide anion transport via diffusion (extracellular) | Superoxide anion [cytosol] ⇌ Superoxide anion [extracellular space] | several | - | - | -
O2t: O2 transport  diffusion | O2 [extracellular space] ⇌ O2 [cytosol] | several | - | - | -
OCTAt: Octanoate transport via diffusion | Octanoate (n-C8:0) [extracellular space] ⇌ Octanoate (n-C8:0) [cytosol] | several | - | - | -
OMEPRAZOLEte: Xenobiotic transport | Omeprazole c [extracellular space] ⇌ Omeprazole c [cytosol] | several | - | - | -
ONPTHLte: Xenobiotic transport | Naphthalene epoxide [extracellular space] ⇌ Naphthalene epoxide [cytosol] | several | - | - | -
ORNt: Ornithine transport via diffusion | Ornithine [extracellular space] → Ornithine [cytosol] | several | - | SLC7A1 or SLC7A2 or SLC7A3 | -
PEFLIP: Phosphatidylethanolamine flippase | ATP [cytosol] + H2O [cytosol] + Phosphatidylethanolamine (homo sapiens) [extracellular space] → ADP [cytosol] + H+ [cytosol] + Phosphatidylethanolamine (homo sapiens) [cytosol] + Phosphate [cytosol] | several | - | ATP10A or ATP8A1 | -
PERILLYLte: Xenobiotic transport | Perillyl alcohol [extracellular space] ⇌ Perillyl alcohol [cytosol] | several | - | - | -
PHEACGLNt: PHEACGLN extracellular transport via diffusion | Alpha-N-Phenylacetyl-L-glutamine [cytosol] ⇌ Alpha-N-Phenylacetyl-L-glutamine [extracellular space] | several | - | - | -
PHEt4: L-phenylalanine transport in via sodium symport | Sodium [extracellular space] + L-Phenylalanine [extracellular space] → Sodium [cytosol] + L-Phenylalanine [cytosol] | several | - | SLC7A3 or SLC38A4 or SLC6A14 or SLC7A1 or SLC38A1 or SLC7A2 or SLC38A2 | -
PHEtec: L-phenylalanine transport via diffusion (extracellular to cytosol) | L-Phenylalanine [extracellular space] ⇌ L-Phenylalanine [cytosol] | several | - | SLC43A2 or SLC16A10 | -
PIt7_copy1: Phosphate transport in/out via three Na+ symporter | 3 Sodium [extracellular space] + Phosphate [extracellular space] ⇌ 3 Sodium [cytosol] + Phosphate [cytosol] | several | - | SLC34A2 or SLC34A1 | -
PIt7_copy2: Phosphate transport in/out via three Na+ symporter | 3 Sodium [extracellular space] + Phosphate [extracellular space] → 3 Sodium [cytosol] + Phosphate [cytosol] | several | - | SLC17A1 or SLC17A3 or SLC17A4 or SLC17A2 | -
PIt8: Phosphate transport in/out via Na+ symporter | 1.5 Sodium [extracellular space] + Phosphate [extracellular space] ⇌ 1.5 Sodium [cytosol] + Phosphate [cytosol] | several | - | SLC20A2 or SLC20A1 | -
PIt9: Phosphate transport in/out via two Na+ symporter | 2 Sodium [extracellular space] + Phosphate [extracellular space] ⇌ 2 Sodium [cytosol] + Phosphate [cytosol] | several | - | SLC34A3 | -
PNTOt5: Pantothenate sodium symporter  II | ATP [cytosol] + H2O [cytosol] + 2 Sodium [extracellular space] + (R)-Pantothenate [extracellular space] → ADP [cytosol] + H+ [cytosol] + 2 Sodium [cytosol] + Phosphate [cytosol] + (R)-Pantothenate [cytosol] | several | - | SLC5A6 | -
PROSTGF2t: Prostaglandin uniport | Prostaglandin F2alpha [extracellular space] ⇌ Prostaglandin F2alpha [cytosol] | several | - | SLC22A2 or SLC22A1 or SLC22A2 | -
PROt2r: L proline reversible transport via proton symport | H+ [extracellular space] + L-Proline [extracellular space] ⇌ H+ [cytosol] + L-Proline [cytosol] | several | - | SLC36A1 | -
PROt4_2_r: PROt4 LPAREN 2 RPAREN r | 2 Sodium [extracellular space] + L-Proline [extracellular space] ⇌ 2 Sodium [cytosol] + L-Proline [cytosol] | several | - | SLC6A7 | -
PPAtr: Propionate transport, diffusion | Propionate (n-C3:0) [extracellular space] → Propionate (n-C3:0) [cytosol] | several | - | - | -
PROt4: Na+/Proline-L symporter | Sodium [extracellular space] + L-Proline [extracellular space] → Sodium [cytosol] + L-Proline [cytosol] | several | - | SLC38A1 or SLC38A2 or SLC38A4 | -
PSFLIP: Phosphatidylserine flippase | ATP [cytosol] + H2O [cytosol] + Phosphatidylserine (homo sapiens) [extracellular space] → ADP [cytosol] + H+ [cytosol] + Phosphate [cytosol] + Phosphatidylserine (homo sapiens) [cytosol] | several | - | ATP10A or ATP8A1 | -
PTDCAt: Fatty acid transport via diffusion | Pentadecanoate C150 [extracellular space] ⇌ Pentadecanoate C150 [cytosol] | several | - | - | -
PYDAMtr: Pyridoxamine transport via diffusion | Pyridoxamine [extracellular space] ⇌ Pyridoxamine [cytosol] | several | - | - | -
PYRt2: Pyruvate transport in via proton symport | H+ [extracellular space] + Pyruvate [extracellular space] ⇌ H+ [cytosol] + Pyruvate [cytosol] | several | - | SLC16A3 or SLC16A7 or SLC16A1 | -
PYDXNtr: Pyridoxine transport via diffusion | Pyridoxine [extracellular space] ⇌ Pyridoxine [cytosol] | several | - | - | -
RETNGLCt: Retinoyl glucuronide efflux | Retinoyl glucuronide [cytosol] → Retinoyl glucuronide [extracellular space] | several | - | - | -
RETNt: Retinoic acid transport | Retinoate [cytosol] ⇌ Retinoate [extracellular space] | several | - | - | -
RIBt2: Ribose transport in via proton symporter | H+ [extracellular space] + D-Ribose [extracellular space] → H+ [cytosol] + D-Ribose [cytosol] | several | - | - | -
SUCCt4_2: Succinate transport via sodium symport | 2 Sodium [extracellular space] + Succinate [extracellular space] ⇌ 2 Sodium [cytosol] + Succinate [cytosol] | several | - | SLC13A2 | -
THMt3: Thiamine transport in via proton  antiport | H+ [cytosol] + Thiamin [extracellular space] ⇌ H+ [extracellular space] + Thiamin [cytosol] | several | - | SLC19A3 or SLC19A2 | -
TAURt4_2_r: TAURt4 LPAREN 2 RPAREN r | 2 Sodium [extracellular space] + Taurine [extracellular space] ⇌ 2 Sodium [cytosol] + Taurine [cytosol] | several | - | SLC6A6 | -
TCYNTt: Thiocyanate transport via diffusion (cytosol to extracellular) | Thiocyanate [cytosol] → Thiocyanate [extracellular space] | several | - | - | -
TDCHOLAte: Bile acid intracellular transport | Taurochenodeoxycholate [extracellular space] ⇌ Taurochenodeoxycholate [cytosol] | several | - | - | -
TETHEX3t: Fatty acid transport via diffusion | Tetracosahexaenoic acid, n-3 [extracellular space] ⇌ Tetracosahexaenoic acid, n-3 [cytosol] | several | - | - | -
TETPENT3t: Fatty acid transport via diffusion | Tetracosapentaenoic acid, n-3 [extracellular space] ⇌ Tetracosapentaenoic acid, n-3 [cytosol] | several | - | - | -
TETPENT6t: Fatty acid transport via diffusion | Tetracosapentaenoic acid, n-6 [extracellular space] ⇌ Tetracosapentaenoic acid, n-6 [cytosol] | several | - | - | -
STRDNCt: Fatty acid transport via diffusion | Stearidonic acid C18:4, n-3 [extracellular space] ⇌ Stearidonic acid C18:4, n-3 [cytosol] | several | - | - | -
TETTET6t: Fatty acid transport via diffusion | Tetracosatetraenoic acid n-6 [extracellular space] ⇌ Tetracosatetraenoic acid n-6 [cytosol] | several | - | - | -
TXA2te: Thromboxane A2 transport | Thromboxane A2 [extracellular space] ⇌ Thromboxane A2 [cytosol] | several | - | - | -
THMDt4: Thymidine transport in via sodium symport | Sodium [extracellular space] + Thymidine [extracellular space] → Sodium [cytosol] + Thymidine [cytosol] | several | - | SLC28A1 or SLC28A3 or SLC28A1 | -
THMDt5: Thymidine transport (1:2 Na/Thymd cotransport) | 2 Sodium [extracellular space] + Thymidine [extracellular space] → 2 Sodium [cytosol] + Thymidine [cytosol] | several | - | SLC28A3 | -
TYMSFt: Tyramine O-sulfate transport (diffusion) | Tyramine O-sulfate [cytosol] → Tyramine O-sulfate [extracellular space] | several | - | - | -
TYRt: L-tyrosine transport | L-Tyrosine [extracellular space] ⇌ L-Tyrosine [cytosol] | several | - | SLC16A10 | -
TYRt4: L-tyrosine transport in via sodium symport | Sodium [extracellular space] + L-Tyrosine [extracellular space] → Sodium [cytosol] + L-Tyrosine [cytosol] | several | - | SLC6A14 | -
THYMDt1: Thymd transport | Thymidine [extracellular space] → Thymidine [cytosol] | several | - | SLC29A2 or SLC29A1 | -
URATEt: Urate export from cytosol | Urate [cytosol] → Urate [extracellular space] | several | - | - | -
URAt: Uracil transport via facilated diffusion | Uracil [extracellular space] ⇌ Uracil [cytosol] | several | - | SLC29A2 | -
UREAt: Urea transport via facilitate diffusion | Urea [extracellular space] ⇌ Urea [cytosol] | several | - | SLC14A2 or SLC14A1 or SLC5A1 or SLC5A5 | -
UREAt5: Urea, water cotransport | H2O [extracellular space] + Urea [extracellular space] ⇌ H2O [cytosol] + Urea [cytosol] | several | - | SLC5A1 | -
THYMt: Thymine reversible transport via facilated diffusion | Thymine [extracellular space] ⇌ Thymine [cytosol] | several | - | SLC29A2 | -
URIt: Uridine facilated transport in cytosol | Uridine [extracellular space] ⇌ Uridine [cytosol] | several | - | SLC29A2 or SLC29A1 | -
URIt4: Uridine transport in via sodium symport | Sodium [extracellular space] + Uridine [extracellular space] → Sodium [cytosol] + Uridine [cytosol] | several | - | SLC28A2 or SLC28A1 or SLC28A3 or SLC28A1 | -
URIt5: Uridine transport in via sodium symport (1:2) | 2 Sodium [extracellular space] + Uridine [extracellular space] → 2 Sodium [cytosol] + Uridine [cytosol] | several | - | SLC28A3 | -
VACCt: Fatty acid transport via diffusion | Vaccenic acid [extracellular space] ⇌ Vaccenic acid [cytosol] | several | - | - | -
VALt4: L-valine transport in via sodium symport | Sodium [extracellular space] + L-Valine [extracellular space] → Sodium [cytosol] + L-Valine [cytosol] | several | - | SLC6A14 | -
VALtec: L-valine transport via diffusion (extracellular to cytosol) | L-Valine [extracellular space] ⇌ L-Valine [cytosol] | several | - | SLC43A1 or SLC43A2 | -
XOLESTte: Cholesterol ester transporter | Cholesterol ester [extracellular space] ⇌ Cholesterol ester [cytosol] | several | - | - | -
XOLTRI24te: 24 trihydroxy cholesterol transport | 7-alpha,24(S)-Dihydroxycholesterol [cytosol] ⇌ 7-alpha,24(S)-Dihydroxycholesterol [extracellular space] | several | - | - | -
TMNDNCt: Fatty acid transport via diffusion | Timnodonic acid C20:5, n-3 [extracellular space] ⇌ Timnodonic acid C20:5, n-3 [cytosol] | several | - | - | -
TOLBUTAMIDEte: Xenobiotic transport | Tolbutamide c [extracellular space] ⇌ Tolbutamide c [cytosol] | several | - | - | -
TRIODTHYSUFt: Triiodothyronine sulfate transport (diffusion) | Triiodothyronine sulfate [cytosol] → Triiodothyronine sulfate [extracellular space] | several | - | - | -
TRPt: L-tryptophan transport | L-Tryptophan [extracellular space] ⇌ L-Tryptophan [cytosol] | several | - | SLC16A10 | -
TRPt4: L-tryptophan transport in via sodium symport | Sodium [extracellular space] + L-Tryptophan [extracellular space] → Sodium [cytosol] + L-Tryptophan [cytosol] | several | - | SLC6A14 | -
ARACHDt2: Fatty acid transport via diffusion | Arachidonic acid [extracellular space] ⇌ Arachidonic acid [cytosol] | several | - | SLC27A5 | -
FATP5t: Fatty acid electroneutral transport | Arachidonic acid [cytosol] + Sodium [cytosol] ⇌ Arachidonic acid [extracellular space] + Sodium [extracellular space] | several | - | SLC27A5 | -
ARGLYSex: Arginine/Lysine exchanger (Arg in) | L-Arginine [extracellular space] + L-Lysine [cytosol] → L-Arginine [cytosol] + L-Lysine [extracellular space] | several | - | SLC7A6 and SLC3A2 | -
LYSt4: L-lysine transport in via sodium symport | L-Lysine [extracellular space] + Sodium [extracellular space] → L-Lysine [cytosol] + Sodium [cytosol] | several | - | SLC6A14 or SLC22A5 | -
LYSt5r: LYStiDF | L-Lysine [extracellular space] → L-Lysine [cytosol] | several | - | SLC7A2 or SLC7A3 or SLC7A1 or SLC38A4 | -
CRNt_copy1: L carnitine reversible transport | L-Carnitine [extracellular space] ⇌ L-Carnitine [cytosol] | several | - | SLC22A5 | -
CRNtHa: L-carnitine outward transport (H+ antiport) | L-Carnitine [cytosol] + H+ [extracellular space] → L-Carnitine [extracellular space] + H+ [cytosol] | several | - | SLC22A4 | -
CRNt_copy2: L carnitine reversible transport | L-Carnitine [extracellular space] → L-Carnitine [cytosol] | several | - | SLC22A4 | -
CRNtuNa: L-carnitine inward transport by Na+ symport | L-Carnitine [extracellular space] + Sodium [extracellular space] → L-Carnitine [cytosol] + Sodium [cytosol] | several | - | SLC22A5 | -
CRVNCtr: Fatty acid transport via diffusion | Cervonic acid, C22:6 n-3 [extracellular space] ⇌ Cervonic acid, C22:6 n-3 [cytosol] | several | - | - | -
FATP7t: Fatty acid electroneutral transport | Cervonic acid, C22:6 n-3 [cytosol] + Sodium [cytosol] ⇌ Cervonic acid, C22:6 n-3 [extracellular space] + Sodium [extracellular space] | several | - | SLC27A5 or SLC27A2 | -
DOPAVESSEC: Dopamine secretion via secretory vesicle (ATP driven) | 2 ATP [cytosol] + 3 Dopamine [cytosol] + 2 H2O [cytosol] → 2 ADP [cytosol] + 3 Dopamine [extracellular space] + 2 H+ [cytosol] + 2 Phosphate [cytosol] | several | - | SLC18A2 or SLC18A1 | -
DOPAt4_2_r: DOPAt4 LPAREN 2 RPAREN r | Dopamine [extracellular space] + 2 Sodium [extracellular space] ⇌ Dopamine [cytosol] + 2 Sodium [cytosol] | several | - | SLC6A3 or SLC6A2 | -
DOPAtu: Dopamine uniport | Dopamine [extracellular space] ⇌ Dopamine [cytosol] | several | - | SLC22A2 or SLC22A3 or SLC22A2 | -
FATP1t: Fatty acid electroneutral transport | Hexadecanoate (n-C16:0) [cytosol] + Sodium [cytosol] ⇌ Hexadecanoate (n-C16:0) [extracellular space] + Sodium [extracellular space] | several | - | SLC27A4 or SLC27A3 or SLC27A1 or SLC27A1 | -
HDCAt: Hexadecanoate  n C160  transport in via uniport | Hexadecanoate (n-C16:0) [extracellular space] ⇌ Hexadecanoate (n-C16:0) [cytosol] | several | - | SLC27A5 | -
HISTAVESSEC: Histamine secretion via secretory vesicle (ATP driven) | 2 ATP [cytosol] + 2 H2O [cytosol] + 3 Histamine extracellular [cytosol] → 2 ADP [cytosol] + 2 H+ [cytosol] + 3 Histamine extracellular [extracellular space] + 2 Phosphate [cytosol] | several | - | SLC18A1 or SLC18A2 | -
HISTAtu: Histamine uniport | Histamine extracellular [extracellular space] ⇌ Histamine extracellular [cytosol] | several | - | SLC22A2 or SLC22A2 or SLC22A3 | -
METLEUex: Methionine/Leucine exchange (Met in) | L-Leucine [cytosol] + L-Methionine [extracellular space] → L-Leucine [extracellular space] + L-Methionine [cytosol] | several | - | SLC7A5 and SLC3A2 | -
LEUt4: L-leucine transport in via sodium symport | L-Leucine [extracellular space] + Sodium [extracellular space] → L-Leucine [cytosol] + Sodium [cytosol] | several | - | SLC7A2 or SLC38A4 or SLC7A1 or SLC38A1 or SLC3A2 or SLC7A3 or SLC6A14 | -
LEUtec: L-leucine transport via diffusion | L-Leucine [extracellular space] ⇌ L-Leucine [cytosol] | several | - | SLC43A1 or SLC43A2 | -
NRPPHRVESSEC: Noradrenaline secretion via secretory vesicle (ATP driven) | 2 ATP [cytosol] + 2 H2O [cytosol] + 3 Norepinephrine [cytosol] → 2 ADP [cytosol] + 2 H+ [cytosol] + 3 Norepinephrine [extracellular space] + 2 Phosphate [cytosol] | several | - | SLC18A1 or SLC18A2 | -
NRPPHRt4_2_r: NRPPHRt4 LPAREN 2 RPAREN r | 2 Sodium [extracellular space] + Norepinephrine [extracellular space] ⇌ 2 Sodium [cytosol] + Norepinephrine [cytosol] | several | - | SLC6A3 or SLC6A2 | -
NRPPHRtu: Norepinephrine uniport | Norepinephrine [extracellular space] ⇌ Norepinephrine [cytosol] | several | - | SLC22A2 or SLC22A3 or SLC22A2 | -